SRR9206348.asm1 (Gibbons-Lab/2021_microbiome_course_data): Methionine Metabolism
Organism: an organism or community that the file does not name
23 reactions and 12 genes.
The model file names no subsystems; reactions are grouped by the subsystem or pathway that their identifiers have in BiGG, VMH, KEGG or MetaCyc, so a group may be only a fragment of its pathway.

1. Homoserine O trans acetylase (HSERTA), EC 2.3.1.31
   Acetyl-CoA + L-Homoserine => O Acetyl L homoserine + CoA  (cytosol)
   Genes: k141_53_126 or k141_53_127
   Rhea 13701, 13702; KEGG R01776; MetaNetX MNXR100736

2. O acetylhomoserine  thiol  lyase (AHSERL), EC 2.5.1.49
   O Acetyl L homoserine + Methanethiol => Acetate + H+ + L-Methionine  (cytosol)
   Genes: k141_53_126 or (k141_43_90 and k141_53_126)
   Rhea 10048, 10049; KEGG R00651; MetaNetX MNXR95634

3. HCYSS2
   Acetate + H+ + L-Homocysteine + Sulfite + Oxidized thioredoxin => O Acetyl L homoserine + Reduced thioredoxin + Thiosulfate  (cytosol)
   Genes: k141_53_126

4. O acetylhomoserine  thiol  lyase (AHSERL2), EC 2.5.1.49
   O Acetyl L homoserine + Hydrogen sulfide => Acetate + H+ + L-Homocysteine  (cytosol)
   Genes: k141_53_126
   Rhea 27822, 27823; KEGG R01287; MetaNetX MNXR95631

5. Metb1 (rev) (METB1), EC 2.5.1.48
   O Acetyl L homoserine + L-Cysteine <=> Acetate + L-Cystathionine + H+  (cytosol)
   Genes: k141_53_126
   Rhea 30931, 30932; KEGG R03217; MetaNetX MNXR95637

6. Cystathionine g lyase (CYSTGL), EC 4.4.1.1
   L-Cystathionine + H2O => 2-Oxobutanoate + L-Cysteine + Ammonium  (cytosol)
   Genes: k141_53_126
   Rhea 14005, 14006; KEGG R01001; MetaNetX MNXR97012

7. O-succinylhomoserine lyase (L-cysteine) (SHSL1), EC 2.5.1.48
   L-Cysteine + O-Succinyl-L-homoserine => L-Cystathionine + H+ + Succinate  (cytosol)
   Genes: k141_53_126
   Rhea 20397, 20398; KEGG R03260; MetaNetX MNXR104380

8. Cystathionine b-lyase (CYSTL), EC 4.4.1.8
   L-Cystathionine + H2O => L-Homocysteine + Ammonium + Pyruvate  (cytosol)
   Genes: k141_21_24 or k141_53_126
   Rhea 13965, 13966; KEGG R01286; MetaNetX MNXR96469

9. Adenosylhomocysteinase (AHCi), EC 3.3.1.1
   S-Adenosyl-L-homocysteine + H2O <=> Adenosine + L-Homocysteine  (cytosol)
   Genes: k141_69_9
   Rhea 21708, 21709; KEGG R00192; MetaNetX MNXR95492

10. Cystathionine beta synthase (CYSTS), EC 4.2.1.22
   L-Homocysteine + L-Serine => L-Cystathionine + H2O  (cytosol)
   Genes: k141_43_90
   Rhea 10112, 10113; KEGG R01290; MetaNetX MNXR97019

11. Homocysteine S-methyltransferase (HCYSMT), EC 2.1.1.10
   S-Adenosyl-L-methionine + L-Homocysteine => S-Adenosyl-L-homocysteine + H+ + L-Methionine  (cytosol)
   Genes: k141_3_55 or k141_47_50
   Rhea 21820, 21821; KEGG R00650; MetaNetX MNXR100577

12. Cytosine 5 methyltransferase (CYTOM), EC 2.1.1.37
   S-Adenosyl-L-methionine + Cytosine <=> 5-Methylcytosine + S-Adenosyl-L-homocysteine + H+  (cytosol)
   Genes: k141_53_96
   MetaNetX MNXR97062

13. Methionine adenosyltransferase (METAT), EC 2.5.1.6
   ATP + H2O + L-Methionine => S-Adenosyl-L-methionine + Phosphate + Diphosphate  (cytosol)
   Genes: k141_10_42
   Rhea 21080, 21081; KEGG R00177; MetaNetX MNXR101407

14. Methionine g lyase (METGL), EC 4.4.1.11
   H2O + L-Methionine => 2-Oxobutanoate + Methanethiol + Ammonium  (cytosol)
   Genes: k141_53_126
   Rhea 23800, 23801; KEGG R00654; MetaNetX MNXR101474

15. Methionine oxidation (spontaneous) (METOX1s)
   Hydrogen peroxide + L-Methionine => H2O + L-Methionine Sulfoxide  (cytosol)
   Genes: none (spontaneous)
   MetaNetX MNXR101479

16. L-methionine-S-oxide reductase (METSOXR1), EC 1.8.4.13, 1.8.4.14
   L-Methionine Sulfoxide + Reduced thioredoxin => H2O + L-Methionine + Oxidized thioredoxin  (cytosol)
   Genes: k141_21_17 or k141_53_36 or (k141_21_17 and k141_53_36)
   KEGG R02025; MetaNetX MNXR101484

17. Methionine oxidation 2 (spontaneous) (METOX2s)
   Hydrogen peroxide + L-Methionine => H2O + L-methionine-R-sulfoxide  (cytosol)
   Genes: none (spontaneous)
   MetaNetX MNXR138590

18. L-methionine-R-sulfoxide reductase (METSOXR2), EC 1.8.4.14
   L-methionine-R-sulfoxide + Reduced thioredoxin => H2O + L-Methionine + Oxidized thioredoxin  (cytosol)
   Genes: k141_21_17 or k141_53_36 or (k141_21_17 and k141_53_36)
   KEGG R07608; MetaNetX MNXR138594

19. MS_1
   L-Homocysteine + 5 Methyltetrahydropteroyltri L glutamate C25H36N8O12 <=> Tetrahydropteroyltri L glutamate C24H34N8O12 + L-Methionine  (cytosol)
   Genes: k141_21_58

20. Methionine synthase (METS), EC 2.1.1.13
   5-Methyltetrahydrofolate + L-Homocysteine => H+ + L-Methionine + 5,6,7,8-Tetrahydrofolate  (cytosol)
   Genes: k141_47_50
   Rhea 11172, 11173; KEGG R00946; MetaNetX MNXR101481

21. O succinylhomoserine lyase  H2S (SHSL2), EC 2.5.1.-, 2.5.1.48
   Hydrogen sulfide + O-Succinyl-L-homoserine <=> L-Homocysteine + Succinate + H+  (cytosol)
   Genes: k141_53_126
   Rhea 27826, 27827; KEGG R01288; MetaNetX MNXR104382

22. O-succinylhomoserine lyase (H2S) (SHSL2r), EC 2.5.1.-, 2.5.1.48
   Hydrogen sulfide + O-Succinyl-L-homoserine <=> H+ + L-Homocysteine + Succinate  (cytosol)
   Genes: k141_53_126
   Rhea 27826, 27827; KEGG R01288; MetaNetX MNXR104382

23. O succinylhomoserine lyase  elimination   reversible (SHSL4r), EC 2.5.1.48, 4.2.99.9
   H2O + O-Succinyl-L-homoserine => 2-Oxobutanoate + H+ + Ammonium + Succinate  (cytosol)
   Genes: k141_53_126
   KEGG R00999; MetaNetX MNXR104384